One subsystem of E. coli iJR904 (bioasp/meneco-pp), a genome-scale metabolic model of an organism or community that the file does not name: 11 reactions.
The model file names no subsystems; reactions are grouped by the subsystem or pathway that their identifiers have in BiGG, VMH, KEGG or MetaCyc, so a group may be only a fragment of its pathway.

1. D-serine dehydrogenase
   NADP+ + ser-D <-> H+ + NADPH + 2-Aminomalonate semialdehyde  (cytosol)

2. L-serine dehydrogenase, EC 1.1.1.276
   NADP+ + ser-L <-> H+ + NADPH + 2-Aminomalonate semialdehyde  (cytosol)

3. Glycerate kinase, EC 2.7.1.165, 2.7.1.31
   ATP C10H12N5O13P3 + (R)-Glycerate -> ADP C10H12N5O10P2 + H+ + D-Glycerate 2-phosphate  (cytosol)

4. N-methyltryptophan oxidase, EC 1.5.3.2
   N-Methyltryptophan + H2O + O2 -> trp-L + Hydrogen peroxide + Formaldehyde  (cytosol)

5. Phosphoserine phosphatase (L-serine), EC 3.1.3.3
   H2O + pser-L -> ser-L + Phosphate  (cytosol)

6. Glycine hydroxymethyltransferase, reversible, EC 2.1.2.1
   ser-L + 5,6,7,8-Tetrahydrofolate <-> 5,10-Methylenetetrahydrofolate + H2O + Glycine  (cytosol)

7. L-serine deaminase, EC 4.3.1.15, 4.3.1.17, 4.3.1.19
   ser-L -> Pyruvate + Ammonium  (cytosol)

8. Phospho-L-serine phosphatase (periplasmic), EC 3.1.3.3
   H2O + pser-L -> Phosphate + ser-L  (periplasm)

9. Sarcosine oxidase, EC 1.5.3.1
   H2O + O2 + Sarcosine C3H7NO2 -> Hydrogen peroxide + Formaldehyde + Glycine  (cytosol)

10. D-serine deaminase, EC 4.3.1.18
   ser-D -> Pyruvate + Ammonium  (cytosol)

11. L-threonine dehydrogenase, EC 1.1.1.103
   NAD+ + thr-L -> L-2-Amino-3-oxobutanoate + H+ + NADH  (cytosol)

Subsystem: Glycine and Serine Metabolism